# Bacterial secretion system - Synechocystis sp. PCC 6714
KEGG pathway syj03070
Organism: Synechocystis sp. PCC 6714 (Prokaryotes > Bacteria > Cyanobacteriota > Synechocystis)
Projected from a reference pathway through KEGG orthologs, so not all of it need apply to this organism.
Class: Environmental Information Processing > Membrane transport

Genes
- hlyD (D082_33570): HlyD family of secretion protein [K11003]
- hlyB (D082_33550): HlyB family [K11004]
- secD (D082_15470): Protein-export membrane protein SecD [K03072]
- secF (D082_15480): Protein-export membrane protein SecF [K03074]
- secE (D082_18020): Preprotein translocase subunit SecE [K03073]
- secG (D082_29890): Preprotein translocase subunit SecG [K03075]
- secY (D082_25110): Preprotein translocase secY subunit [K03076]
- oxaA (D082_01090): Inner membrane protein translocase component YidC, short form OxaI-like [K03217]
- secA (D082_08570): Protein export cytoplasm protein SecA ATPase RNA helicase [K03070; EC 7.4.2.8]
- ftsY (D082_01430): Signal recognition particle receptor protein FtsY (alpha subunit) [K03110]
- ffh (D082_30120): Signal recognition particle, subunit Ffh SRP54 [K03106; EC 3.6.5.4]
- D082_12300: Twin-arginine translocation protein TatA [K03116]
- D082_18320: Twin-arginine translocation protein TatB [K03116]
- ycf43 (D082_03020): Twin-arginine translocation protein TatC [K03118]
